A KEGG organism pathway
Organism: Salmonella enterica subsp. enterica serovar Enteritidis P125109 (Prokaryotes > Bacteria > Enterobacteria > Salmonella)
The steps and any description are KEGG's general ones. This genome's genes are matched to them by orthology.

## Reaction sequence 1
Step 1: D-Fructose 6-phosphate <=> D-Mannose 6-phosphate. D-Mannose 6-phosphate <=> D-Fructose 6-phosphate (R00772, EC 5.3.1.8). Catalysed by mannose-6-phosphate isomerase: manA (SEN1582).
Step 2: D-Mannose 6-phosphate <=> D-Mannose 1-phosphate (R01818, EC 5.4.2.8). Catalysed by phosphomannomutase: cpsG (SEN2100), rfbK (SEN2082).
Step 3: D-Mannose 1-phosphate => GDP-mannose. GTP + D-Mannose 1-phosphate <=> Diphosphate + GDP-mannose (R00885, EC 2.7.7.13). Catalysed by mannose-1-phosphate guanylyltransferase: manC (SEN2101), rfbM (SEN2083).

## Reaction sequence 2
Step 1: GDP-mannose => GDP-4-dehydro-6-deoxy-D-mannose. GDP-mannose <=> GDP-4-dehydro-6-deoxy-D-mannose + H2O (R00888, EC 4.2.1.47). Catalysed by GDPmannose 4,6-dehydratase: gmd (SEN2105).
Step 2: GDP-4-dehydro-6-deoxy-D-mannose => GDP-L-fucose. GDP-L-fucose + NADP+ <=> GDP-4-dehydro-6-deoxy-D-mannose + NADPH + H+ (R05692, EC 1.1.1.271). Catalysed by GDP-L-fucose synthase: wcaG (SEN2104).

## Further reactions
* D-Fructose => D-Fructose 6-phosphate. ATP + D-Fructose <=> ADP + D-Fructose 6-phosphate (R00760, EC 2.7.1.4). Catalysed by fructokinase: yajF (SEN0376).
* D-Fructose 6-phosphate => D-Fructose 1,6-bisphosphate. ATP + D-Fructose 6-phosphate <=> ADP + D-Fructose 1,6-bisphosphate (R00756, EC 2.7.1.11). Catalysed by 6-phosphofructokinase 1: pfkA (SEN3852); 6-phosphofructokinase 2: pfkB (SEN1717).
* D-Fructose 1,6-bisphosphate => D-Fructose 6-phosphate. D-Fructose 1,6-bisphosphate + H2O <=> D-Fructose 6-phosphate + Orthophosphate (R00762, EC 3.1.3.11). Catalysed by fructose-1,6-bisphosphatase II: glpX (SEN3875); fructose-1,6-bisphosphatase I: fbp (SEN4184).
* D-Fructose 1,6-bisphosphate <=> D-Glyceraldehyde 3-phosphate. D-Fructose 1,6-bisphosphate <=> Glycerone phosphate + D-Glyceraldehyde 3-phosphate (R01068, EC 4.1.2.13). Catalysed by fructose-bisphosphate aldolase, class II: fba (SEN2911); fructose-bisphosphate aldolase, class I: fbaB (SEN2137).
* D-Glyceraldehyde 3-phosphate <=> Glycerone phosphate (R01015, EC 5.3.1.1). Catalysed by triosephosphate isomerase (TIM): tpiA (SEN3871).
* D-Fructose 1-phosphate <=> Glycerone phosphate + D-Glyceraldehyde (R02568, EC 4.1.2.13). Catalysed by fructose-bisphosphate aldolase, class II: fba; fructose-bisphosphate aldolase, class I: fbaB.
* D-Fructose 1-phosphate => D-Fructose 1,6-bisphosphate. ATP + D-Fructose 1-phosphate <=> ADP + D-Fructose 1,6-bisphosphate (R13203, EC 2.7.1.56). Catalysed by 1-phosphofructokinase: fruK (SEN2198).
* D-Fructose => D-Fructose 1-phosphate. Protein N(pi)-phospho-L-histidine + D-Fructose <=> Protein histidine + D-Fructose 1-phosphate (R03232, EC 2.7.1.202). Catalysed by fructose PTS system EIIBC or EIIC component: fruA (SEN2197), SEN3672.
* D-Mannose => D-Mannose 6-phosphate. Protein N(pi)-phospho-L-histidine + D-Mannose <=> Protein histidine + D-Mannose 6-phosphate (R02630, EC 2.7.1.191). Catalysed by mannose PTS system EIIAB component: manX (SEN1207); mannose PTS system EIIC component: manY (SEN1206); mannose PTS system EIID component: manZ (SEN1205).
* 2-(alpha-D-Mannosyl)-3-phosphoglycerate => 2-O-(alpha-D-Mannosyl)-D-glycerate. 2-(alpha-D-Mannosyl)-3-phosphoglycerate + H2O <=> 2-O-(alpha-D-Mannosyl)-D-glycerate + Orthophosphate (R05790, EC 3.1.3.70). Catalysed by mannosyl-3-phosphoglycerate phosphatase: yedP (SEN1024).
* L-Rhamnose <=> L-Rhamnulose (R02437, EC 5.3.1.14). Catalysed by L-rhamnose isomerase: rhaA (SEN3837).
* L-Rhamnulose => L-Rhamnulose 1-phosphate. ATP + L-Rhamnulose <=> ADP + L-Rhamnulose 1-phosphate (R03014, EC 2.7.1.5). Catalysed by rhamnulokinase: rhaB (SEN3838).
* L-Rhamnulose 1-phosphate => (S)-Lactaldehyde + Glycerone phosphate. L-Rhamnulose 1-phosphate <=> Glycerone phosphate + (S)-Lactaldehyde (R02263, EC 4.1.2.19). Catalysed by rhamnulose-1-phosphate aldolase: rhaD (SEN3836).
* L-Rhamnonate => 2-Dehydro-3-deoxy-L-rhamnonate. L-Rhamnonate <=> 2-Dehydro-3-deoxy-L-rhamnonate + H2O (R03774, EC 4.2.1.90). Catalysed by L-rhamnonate dehydratase: yfaW (SEN2273).
* 2-Dehydro-3-deoxy-L-rhamnonate => (S)-Lactaldehyde. 2-Dehydro-3-deoxy-L-rhamnonate <=> (S)-Lactaldehyde + Pyruvate (R02261, EC 4.1.2.53). Catalysed by 2-dehydro-3-deoxy-L-rhamnonate aldolase: SEN2271.
* D-Sorbitol <=> D-Fructose. D-Sorbitol + NAD+ <=> D-Fructose + NADH + H+ (R00875, EC 1.1.1.14). Catalysed by L-iditol 2-dehydrogenase: SEN1756.
* alpha-D-Glucose <=> D-Fructose (R00878, EC 5.3.1.5). Catalysed by xylose isomerase: xylA (SEN3483).
* D-Sorbitol => Sorbitol 6-phosphate. Protein N(pi)-phospho-L-histidine + D-Sorbitol <=> Protein histidine + Sorbitol 6-phosphate (R05820, EC 2.7.1.198). Catalysed by glucitol/sorbitol PTS system EIIA component: slrB (SEN2675); glucitol/sorbitol PTS system EIIB component: srlE (SEN2674); glucitol/sorbitol PTS system EIIC component: srlA (SEN2673).
* Sorbitol 6-phosphate <=> D-Fructose 6-phosphate. Sorbitol 6-phosphate + NAD+ <=> D-Fructose 6-phosphate + NADH + H+ (R07133, EC 1.1.1.140). Catalysed by sorbitol-6-phosphate 2-dehydrogenase: srlD (SEN2676).
* L-Fucose <=> L-Fuculose (R03163, EC 5.3.1.25, 5.3.1.3). Catalysed by L-fucose/D-arabinose isomerase: fucI (SEN2820).
* L-Fuculose => L-Fuculose 1-phosphate. ATP + L-Fuculose <=> ADP + L-Fuculose 1-phosphate (R03241, EC 2.7.1.51). Catalysed by L-fuculokinase: fucK (SEN2821).
* L-Fuculose 1-phosphate => (S)-Lactaldehyde + Glycerone phosphate. L-Fuculose 1-phosphate <=> Glycerone phosphate + (S)-Lactaldehyde (R02262, EC 4.1.2.17). Catalysed by L-fuculose-phosphate aldolase: fucA (SEN2819).
* D-Mannitol 1-phosphate <=> D-Fructose 6-phosphate. D-Mannitol 1-phosphate + NAD+ <=> D-Fructose 6-phosphate + NADH + H+ (R00758, EC 1.1.1.17). Catalysed by mannitol-1-phosphate 5-dehydrogenase: mtlD (SEN3508).
* D-Mannitol 1-phosphate <=> Mannitol. D-Mannitol 1-phosphate + H2O <=> Mannitol + Orthophosphate (R02167, EC 3.1.3.22). Catalysed by mannitol-1-/sugar-/sorbitol-6-phosphatase: yfbT (SEN2316); mannitol-1-/sugar-/sorbitol-6-/2-deoxyglucose-6-phosphatase: yniC (SEN1721).
* Mannitol => D-Mannitol 1-phosphate. Protein N(pi)-phospho-L-histidine + Mannitol <=> Protein histidine + D-Mannitol 1-phosphate (R02704, EC 2.7.1.197). Catalysed by mannitol PTS system EIICBA or EIICB component: mtlA (SEN3507).

This pathway is Fructose and mannose metabolism - Salmonella enterica subsp. enterica serovar Enteritidis P125109.
KEGG pathway set00051
Class: Metabolism > Carbohydrate metabolism

## Modules complete in this genome
* GDP-L-Fuc biosynthesis, GDP-Man => GDP-L-Fuc (M01016)
* GDP-Man biosynthesis, Fru-6P => GDP-Man (M01000)
